Pathway: Lipoic acid metabolism - Blattabacterium sp. (Blatta orientalis)
KEGG pathway bbq00785
Organism: Blattabacterium sp. (Blatta orientalis) (Prokaryotes > Bacteria > Bacteroidota > Blattabacterium)
Derived from the reference map by orthology, which does not show that the pathway is active here.
Class: Metabolism > Metabolism of cofactors and vitamins

Pyruvate oxidation, pyruvate => acetyl-CoA (module M00307, complete in this genome):
1. Pyruvate + Thiamin diphosphate => 2-(alpha-Hydroxyethyl)thiamine diphosphate. Pyruvate + Thiamin diphosphate <=> 2-(alpha-Hydroxyethyl)thiamine diphosphate + CO2 (R00014, EC 1.2.4.1). Catalysed by pyruvate dehydrogenase E1 component subunit alpha: BLBBOR_101; pyruvate dehydrogenase E1 component subunit beta: BLBBOR_442.
2. 2-(alpha-Hydroxyethyl)thiamine diphosphate + Enzyme N6-(lipoyl)lysine <=> [Dihydrolipoyllysine-residue acetyltransferase] S-acetyldihydrolipoyllysine + Thiamin diphosphate (R03270, EC 1.2.4.1). Catalysed by pyruvate dehydrogenase E1 component subunit alpha: BLBBOR_101; pyruvate dehydrogenase E1 component subunit beta: BLBBOR_442.
3. [Dihydrolipoyllysine-residue acetyltransferase] S-acetyldihydrolipoyllysine => Acetyl-CoA + Enzyme N6-(dihydrolipoyl)lysine. Acetyl-CoA + Enzyme N6-(dihydrolipoyl)lysine <=> CoA + [Dihydrolipoyllysine-residue acetyltransferase] S-acetyldihydrolipoyllysine (R02569, EC 2.3.1.12). Catalysed by pyruvate dehydrogenase E2 component (dihydrolipoyllysine-residue acetyltransferase): BLBBOR_100.
Alternative to steps 1-3: Pyruvate => Acetyl-CoA. Pyruvate + CoA + NAD+ <=> Acetyl-CoA + CO2 + NADH + H+ (R00209, EC 1.2.1.104). Catalysed by pyruvate dehydrogenase E1 component subunit alpha: BLBBOR_101; pyruvate dehydrogenase E1 component subunit beta: BLBBOR_442; dihydrolipoyl dehydrogenase: BLBBOR_218, BLBBOR_151; pyruvate dehydrogenase E2 component (dihydrolipoyllysine-residue acetyltransferase): BLBBOR_100.
4. Enzyme N6-(dihydrolipoyl)lysine <=> Enzyme N6-(lipoyl)lysine. Enzyme N6-(dihydrolipoyl)lysine + NAD+ <=> Enzyme N6-(lipoyl)lysine + NADH + H+ (R07618, EC 1.8.1.4). Catalysed by dihydrolipoyl dehydrogenase: BLBBOR_218, BLBBOR_151.

Lipoic acid biosynthesis, plants and bacteria, octanoyl-ACP => dihydrolipoyl-E2/H (module M00881, complete in this genome):
1. Octanoyl-[acp] => [Lipoyl-carrier protein E2]-N6-octanoyl-L-lysine. Octanoyl-[acp] + Lipoyl-carrier protein E2 <=> [Lipoyl-carrier protein E2]-N6-octanoyl-L-lysine + Acyl-carrier protein (R12427, EC 2.3.1.181). Catalysed by lipoyl(octanoyl) transferase: BLBBOR_350.
2. [Lipoyl-carrier protein E2]-N6-octanoyl-L-lysine => Enzyme N6-(dihydrolipoyl)lysine. [Lipoyl-carrier protein E2]-N6-octanoyl-L-lysine + [Fe-S] cluster scaffold protein carrying a [4Fe-4S]2+ cluster + 2 S-Adenosyl-L-methionine + 2 Reduced [2Fe-2S] ferredoxin + 8 H+ <=> Enzyme N6-(dihydrolipoyl)lysine + [Fe-S] cluster scaffold protein + 2 Hydrogen sulfide + 4 Fe2+ + 2 L-Methionine + 2 5'-Deoxyadenosine + 2 Oxidized [2Fe-2S] ferredoxin (R12423, EC 2.8.1.8). Catalysed by lipoyl synthase: BLBBOR_470.
3. From the substrate of step 1: Octanoyl-[acp] => [Glycine cleavage system H]-N6-octanoyl-L-lysine. Octanoyl-[acp] + Glycine cleavage system H <=> [Glycine cleavage system H]-N6-octanoyl-L-lysine + Acyl-carrier protein (R12428, EC 2.3.1.181). Catalysed by lipoyl(octanoyl) transferase: BLBBOR_350.
4. [Glycine cleavage system H]-N6-octanoyl-L-lysine => Dihydrolipoylprotein. [Glycine cleavage system H]-N6-octanoyl-L-lysine + [Fe-S] cluster scaffold protein carrying a [4Fe-4S]2+ cluster + 2 S-Adenosyl-L-methionine + 2 Reduced [2Fe-2S] ferredoxin + 8 H+ <=> Dihydrolipoylprotein + [Fe-S] cluster scaffold protein + 2 Hydrogen sulfide + 4 Fe2+ + 2 L-Methionine + 2 5'-Deoxyadenosine + 2 Oxidized [2Fe-2S] ferredoxin (R12424, EC 2.8.1.8). Catalysed by lipoyl synthase: BLBBOR_470.

Glycine cleavage system (module M00621, complete in this genome):
1. Glycine + Lipoylprotein <=> [Protein]-S8-aminomethyldihydrolipoyllysine + CO2 (R03425, EC 1.4.4.2). Catalysed by glycine cleavage system P protein (glycine dehydrogenase): BLBBOR_612.
2. [Protein]-S8-aminomethyldihydrolipoyllysine + Tetrahydrofolate <=> Dihydrolipoylprotein + 5,10-Methylenetetrahydrofolate + Ammonia (R04125, EC 2.1.2.10). Catalysed by glycine cleavage system T protein (aminomethyltransferase): BLBBOR_191.
3. Dihydrolipoylprotein <=> Lipoylprotein. Dihydrolipoylprotein + NAD+ <=> Lipoylprotein + NADH + H+ (R03815, EC 1.8.1.4). Catalysed by dihydrolipoyl dehydrogenase: BLBBOR_218, BLBBOR_151.
4. From the substrate of step 2: Glycine + Tetrahydrofolate => Ammonia + 5,10-Methylenetetrahydrofolate. Glycine + Tetrahydrofolate + NAD+ <=> 5,10-Methylenetetrahydrofolate + Ammonia + CO2 + NADH + H+ (R01221, EC 1.4.1.27). Catalysed by glycine cleavage system P protein (glycine dehydrogenase): BLBBOR_612; dihydrolipoyl dehydrogenase: BLBBOR_218, BLBBOR_151; glycine cleavage system T protein (aminomethyltransferase): BLBBOR_191; glycine cleavage system H protein: BLBBOR_414.

Further reactions:
2-Oxoglutarate + Thiamin diphosphate => 3-Carboxy-1-hydroxypropyl-ThPP. 2-Oxoglutarate + Thiamin diphosphate <=> 3-Carboxy-1-hydroxypropyl-ThPP + CO2 (R00621, EC 1.2.4.2). Catalysed by 2-oxoglutarate dehydrogenase E1 component: BLBBOR_592.
3-Carboxy-1-hydroxypropyl-ThPP + Enzyme N6-(lipoyl)lysine <=> [Dihydrolipoyllysine-residue succinyltransferase] S-succinyldihydrolipoyllysine + Thiamin diphosphate (R03316, EC 1.2.4.2). Catalysed by 2-oxoglutarate dehydrogenase E1 component: BLBBOR_592.
[Dihydrolipoyllysine-residue succinyltransferase] S-glutaryldihydrolipoyllysine => Enzyme N6-(dihydrolipoyl)lysine + Glutaryl-CoA. Glutaryl-CoA + Enzyme N6-(dihydrolipoyl)lysine <=> CoA + [Dihydrolipoyllysine-residue succinyltransferase] S-glutaryldihydrolipoyllysine (R02571, EC 2.3.1.61). Catalysed by 2-oxoglutarate dehydrogenase E2 component (dihydrolipoamide succinyltransferase): BLBBOR_591, BLBBOR_012.
[Dihydrolipoyllysine-residue succinyltransferase] S-succinyldihydrolipoyllysine => Succinyl-CoA + Enzyme N6-(dihydrolipoyl)lysine. Succinyl-CoA + Enzyme N6-(dihydrolipoyl)lysine <=> CoA + [Dihydrolipoyllysine-residue succinyltransferase] S-succinyldihydrolipoyllysine (R02570, EC 2.3.1.61). Catalysed by 2-oxoglutarate dehydrogenase E2 component (dihydrolipoamide succinyltransferase): BLBBOR_591, BLBBOR_012.

Modules complete in this genome:
Glycine cleavage system (M00621)
Pyruvate oxidation, pyruvate => acetyl-CoA (M00307)
Lipoic acid biosynthesis, plants and bacteria, octanoyl-ACP => dihydrolipoyl-E2/H (M00881)
